One subsystem of AGORA2 Salmonella enterica subsp enterica serovar Enteritidis str CDC 2010K 1010, a genome-scale metabolic model of Salmonella enterica subsp enterica serovar Enteritidis str CDC 2010K 1010, version 2.01: 28 reactions and 30 genes.

- 5-Dehydro-D-gluconate + H+ + NADPH <-> D-gluconate + NADP+ in the cytosol. 5-dehydro-D-gluconate reductase (EC 1.1.1.69), encoded by SEEE1010_RS37825 or SEEE1010_RS42875.
- ATP + D-gluconate -> 6-Phospho-D-gluconate + ADP + H+ in the cytosol. gluconokinase (EC 2.7.1.12), encoded by SEEE1010_RS26535 or SEEE1010_RS37815.
- 6-Phospho-D-gluconate -> 2-Dehydro-3-deoxy-D-gluconate 6-phosphate + H2O in the cytosol. 6-phosphogluconate dehydratase (EC 4.2.1.12), encoded by 885382.3.4372_2.peg.
- 2-Dehydro-3-deoxy-D-gluconate 6-phosphate -> Glyceraldehyde 3-phosphate + Pyruvate in the cytosol. 2-dehydro-3-deoxy-phosphogluconate aldolase (EC 4.1.2.14), no gene assigned.
- Glyceraldehyde 3-phosphate + Sedoheptulose 7-phosphate <-> D-Erythrose 4-phosphate + D-Fructose 6-phosphate in the cytosol. Transaldolase (EC 2.2.1.2), encoded by 885382.3.183_41.peg or 885382.3.970_41.peg.
- Sedoheptulose 1,7-bisphosphate <-> Dihydroxyacetone phosphate + D-Erythrose 4-phosphate in the cytosol. Sedoheptulose 1,7-bisphosphate D-glyceraldehyde-3-phosphate-lyase (EC 4.1.2.13), encoded by SEEE1010_RS35375 or SEEE1010_RS29495.
- D-Erythrose 4-phosphate + D-xylulose 5-phosphate(2-) <-> D-Fructose 6-phosphate + Glyceraldehyde 3-phosphate in the cytosol. Transketolase (EC 2.2.1.1), encoded by 885382.3.2434_42.peg or 885382.3.831_43.peg or 885382.3.832_44.peg or 885382.3.971_42.peg.
- alpha-D-Ribose 5-phosphate + D-xylulose 5-phosphate(2-) <-> Glyceraldehyde 3-phosphate + Sedoheptulose 7-phosphate in the cytosol. Transketolase (EC 2.2.1.1), encoded by 885382.3.2434_42.peg or 885382.3.831_43.peg or 885382.3.832_44.peg or 885382.3.971_42.peg.
- ATP + Sedoheptulose 7-phosphate -> ADP + H+ + Sedoheptulose 1,7-bisphosphate in the cytosol. ATPSedoheptulose 7-phosphate 1-phosphotransferase (EC 2.7.1.11), encoded by SEEE1010_RS25390.
- 6-Phospho-D-gluconate + NADP+ -> CO2 + NADPH + D-ribulose 5-phosphate(2-) in the cytosol. Phosphogluconate Dehydrogenase (EC 1.1.1.351, 1.1.1.44), encoded by 885382.3.1277_18.peg.
- D-ribulose 5-phosphate(2-) <-> D-xylulose 5-phosphate(2-) in the cytosol. Ribulose 5-Phosphate 3-Epimerase (EC 5.1.3.1), encoded by SEEE1010_RS26250 or SEEE1010_RS25475.
- alpha-D-Ribose 5-phosphate <-> D-ribulose 5-phosphate(2-) in the cytosol. Ribose-5-Phosphate Isomerase (EC 5.3.1.6), encoded by SEEE1010_RS35400.
- ATP + 2-deoxy-D-ribose -> 2-deoxy-D-ribose 5-phosphate(2-) + ADP + H+ in the cytosol. Deoxyribokinase (EC 2.7.1.15), encoded by SEEE1010_RS37585 or SEEE1010_RS42190.
- 2-deoxy-D-ribose 5-phosphate(2-) -> Acetaldehyde + Glyceraldehyde 3-phosphate in the cytosol. Deoxyribose-Phosphate Aldolase (EC 4.1.2.4), no gene assigned.
- 2-Deoxy-D-ribose 1-phosphate <-> 2-deoxy-D-ribose 5-phosphate(2-) in the cytosol. 2-Deoxy-D-Ribose 1-Phosphate 1, 5-Phosphomutase Ec:5.4.2.7, encoded by SEEE1010_RS24595.
- D-Glucose 6-phosphate + NADP+ -> 6-phospho-D-glucono-1,5-lactone + H+ + NADPH in the cytosol. glucose 6-phosphate dehydrogenase, encoded by SEEE1010_RS44400.
- 6-phospho-D-glucono-1,5-lactone + H2O -> 6-Phospho-D-gluconate + H+ in the cytosol. 6-Phosphogluconolactonase (EC 3.1.1.31), encoded by 885382.3.3330_32.peg.
- D-glucose [periplasm] + H2O [periplasm] + Ubiquinone-8 [cytosol] -> D-gluconate [periplasm] + H+ [periplasm] + Ubiquinol-8 [cytosol]. Glucose dehydrogenase (ubiquinone-8 as acceptor), periplasmatic, no gene assigned.
- beta D-glucose + Menaquinone 8 <-> Gluconolactone + Menaquinol 8 in the cytosol. beta-D-Glucose:quinone 1-oxoreductase (menaquinone), encoded by 885382.3.2019_17.peg or 885382.3.4705_17.peg.
- beta D-glucose + Ubiquinone-8 -> Gluconolactone + Ubiquinol-8 in the cytosol. beta-D-Glucose:quinone 1-oxoreductase (ubiquinone), irreversible, encoded by 885382.3.2019_17.peg or 885382.3.4705_17.peg.
- 5-Dehydro-D-gluconate + H+ + NADH <-> L-Idonate + NAD+ in the cytosol. L-idonate 5-dehydrogenase (EC 1.1.1.264), encoded by SEEE1010_RS42885 or SEEE1010_RS37820.
- 5-Dehydro-D-gluconate + H+ + NADPH -> L-Idonate + NADP+ in the cytosol. L-indonate 5-dehydrogenase (NADP) (EC 1.1.1.264), encoded by SEEE1010_RS42885 or SEEE1010_RS37820.
- alpha-D-Ribose 1-phosphate <-> alpha-D-Ribose 5-phosphate in the cytosol. Phosphopentomutase (EC 5.4.2.-, 5.4.2.2, 5.4.2.7), encoded by SEEE1010_RS24595.
- ATP + alpha-D-Ribose 5-phosphate <-> AMP + H+ + 5-Phospho-alpha-D-ribose 1-diphosphate in the cytosol. Phosphoribosylpyrophosphate Synthetase (EC 2.7.6.1), encoded by SEEE1010_RS43770.
- ATP + D-ribose -> ADP + H+ + alpha-D-Ribose 5-phosphate in the cytosol. Ribokinase (EC 2.7.1.15), encoded by SEEE1010_RS42190 or SEEE1010_RS37585.
- ATP + D-ribulose -> ADP + H+ + D-ribulose 5-phosphate(2-) in the cytosol. D-Ribulokinase (EC 2.7.1.47), encoded by SEEE1010_RS33010.
- ATP + L-Ribulose -> ADP + H+ + L-Ribulose 5-phosphate in the cytosol. L-ribulokinase (L-ribulose) (EC 2.7.1.16), encoded by SEEE1010_RS33010.
- ATP + D-xylulose -> ADP + H+ + D-xylulose 5-phosphate(2-) in the cytosol. Xylulokinase (EC 2.7.1.17), encoded by SEEE1010_RS27135.

Subsystem: Pentose phosphate pathway